A KEGG organism pathway
Organism: Mycobacterium sp. VKM Ac-1817D (Prokaryotes > Bacteria > Actinomycetota > Mycobacterium)
The steps and any description are KEGG's general ones. This genome's genes are matched to them by orthology.

Reaction sequence 1:
1) Acetyl-CoA <=> Acetyl phosphate. Acetyl-CoA + Orthophosphate <=> CoA + Acetyl phosphate (R00230, EC 2.3.1.8). Catalysed by phosphate acetyltransferase: G155_03950.
2) Acetyl phosphate <=> Acetate. ATP + Acetate <=> ADP + Acetyl phosphate (R00315, EC 2.7.2.1). Catalysed by acetate kinase: G155_03955.

Further reactions:
L-Cysteate => Taurine. L-Cysteate <=> Taurine + CO2 (R01682, EC 4.1.1.15). Catalysed by glutamate decarboxylase: G155_08010.
2-Oxoglutarate + Taurine => L-Glutamate + Sulfoacetaldehyde. Taurine + 2-Oxoglutarate <=> Sulfoacetaldehyde + L-Glutamate (R01684, EC 2.6.1.55). Catalysed by taurine---2-oxoglutarate transaminase: G155_11805.
L-Glutamate => 2-Oxoglutarate. L-Glutamate + NAD+ + H2O <=> 2-Oxoglutarate + Ammonia + NADH + H+ (R00243, EC 1.4.1.2). Catalysed by glutamate dehydrogenase: G155_19865.
Taurine => 5-L-Glutamyl-taurine. (5-L-Glutamyl)-peptide + Taurine <=> Peptide + 5-L-Glutamyl-taurine (R01687, EC 2.3.2.2). Catalysed by gamma-glutamyltranspeptidase / glutathione hydrolase: G155_14020.
L-Alanine <=> Pyruvate. L-Alanine + NAD+ + H2O <=> Pyruvate + Ammonia + NADH + H+ (R00396, EC 1.4.1.1). Catalysed by alanine dehydrogenase: G155_12515.
3-Sulfino-L-alanine => Hypotaurine. 3-Sulfino-L-alanine <=> Hypotaurine + CO2 (R02466, EC 4.1.1.15). Catalysed by glutamate decarboxylase: G155_08010.

The pathway described above: Taurine and hypotaurine metabolism - Mycobacterium sp. VKM Ac-1817D
KEGG pathway myv00430
Class: Metabolism > Metabolism of other amino acids

Modules complete in this genome:
Phosphate acetyltransferase-acetate kinase pathway, acetyl-CoA => acetate (M00579)
